Biosynthesis of secondary metabolites in Saccharomyces cerevisiae S288C (part 4 of 7)
Subsystem of ecYeastGEM_HiT (SysBioChalmers/workshops), a genome-scale metabolic model of Saccharomyces cerevisiae S288C. It holds 1125 reactions and 293 genes.

593. elongase II or III (3-oxotetracosanoyl-CoA) (arm)
   malonyl-CoA + H+ + docosanoyl-CoA → pmet_r_2159  (endoplasmic reticulum membrane)
   Genes: ELO2 or ELO3

594. elongase II or III (3-oxotetracosanoyl-CoA) (No1)
   0.00010288 prot_P25358 [cytoplasm] + pmet_r_2159 [endoplasmic reticulum membrane] → CO2 [endoplasmic reticulum membrane] + CoA [endoplasmic reticulum membrane] + 3-oxotetracosanoyl-CoA [endoplasmic reticulum membrane]
   Genes: ELO2

595. B-ketoacyl-CoA reductase (3-hydroxytetracosanoyl-CoA) (No1)
   H+ [endoplasmic reticulum membrane] + 3-oxotetracosanoyl-CoA [endoplasmic reticulum membrane] + NADPH [endoplasmic reticulum membrane] + 2.3641e-06 prot_P38286 [cytoplasm] → NADP(+) [endoplasmic reticulum membrane] + 3-hydroxytetracosanoyl-CoA [endoplasmic reticulum membrane]
   Genes: IFA38

596. B-hydroxyacyl-CoA dehydratase (trans-tetracos-2-enoyl-CoA) (No1)
   3-hydroxytetracosanoyl-CoA [endoplasmic reticulum membrane] + 2.9551e-10 prot_P40857 [cytoplasm] → H2O [endoplasmic reticulum membrane] + trans-tetracos-2-enoyl-CoA [endoplasmic reticulum membrane]
   Genes: PHS1

597. trans-2-enoyl-CoA reductase (n-C24:0CoA) (No1)
   H+ [endoplasmic reticulum membrane] + NADPH [endoplasmic reticulum membrane] + trans-tetracos-2-enoyl-CoA [endoplasmic reticulum membrane] + 0.0064599 prot_Q99190 [cytoplasm] → tetracosanoyl-CoA [endoplasmic reticulum membrane] + NADP(+) [endoplasmic reticulum membrane]
   Genes: TSC13

598. elongase III (3-oxohexacosanoyl-CoA) (No1)
   malonyl-CoA [endoplasmic reticulum membrane] + H+ [endoplasmic reticulum membrane] + tetracosanoyl-CoA [endoplasmic reticulum membrane] + 0.00010288 prot_P40319 [cytoplasm] → CO2 [endoplasmic reticulum membrane] + CoA [endoplasmic reticulum membrane] + 3-oxohexacosanoyl-CoA [endoplasmic reticulum membrane]
   Genes: ELO3

599. B-ketoacyl-CoA reductase ((S)-3-hydroxyhexacosanoyl-CoA) (No1)
   H+ [endoplasmic reticulum membrane] + 3-oxohexacosanoyl-CoA [endoplasmic reticulum membrane] + NADPH [endoplasmic reticulum membrane] + 2.3641e-06 prot_P38286 [cytoplasm] → NADP(+) [endoplasmic reticulum membrane] + (S)-3-hydroxyhexacosanoyl-CoA [endoplasmic reticulum membrane]
   Genes: IFA38

600. B-hydroxyacyl-CoA dehydratase (trans-hexacos-2-enoyl-CoA) (No1)
   (S)-3-hydroxyhexacosanoyl-CoA [endoplasmic reticulum membrane] + 2.9551e-10 prot_P40857 [cytoplasm] → H2O [endoplasmic reticulum membrane] + trans-hexacos-2-enoyl-CoA [endoplasmic reticulum membrane]
   Genes: PHS1

601. trans-2-enoyl-CoA reductase (n-C26:0CoA) (No1)
   H+ [endoplasmic reticulum membrane] + NADPH [endoplasmic reticulum membrane] + trans-hexacos-2-enoyl-CoA [endoplasmic reticulum membrane] + 0.0064599 prot_Q99190 [cytoplasm] → NADP(+) [endoplasmic reticulum membrane] + hexacosanoyl-CoA [endoplasmic reticulum membrane]
   Genes: TSC13

602. B-hydroxyacyl-CoA dehydratase (trans-hexacos-2-enoyl-CoA) (reversible) (No1)
   H2O [endoplasmic reticulum membrane] + trans-hexacos-2-enoyl-CoA [endoplasmic reticulum membrane] + 2.9551e-10 prot_P40857 [cytoplasm] → (S)-3-hydroxyhexacosanoyl-CoA [endoplasmic reticulum membrane]
   Genes: PHS1

603. B-hydroxyacyl-CoA dehydratase (trans-tetracos-2-enoyl-CoA) (reversible) (No1)
   H2O [endoplasmic reticulum membrane] + trans-tetracos-2-enoyl-CoA [endoplasmic reticulum membrane] + 2.9551e-10 prot_P40857 [cytoplasm] → 3-hydroxytetracosanoyl-CoA [endoplasmic reticulum membrane]
   Genes: PHS1

604. elongase II or III (3-oxotetracosanoyl-CoA) (No2)
   0.00010288 prot_P40319 [cytoplasm] + pmet_r_2159 [endoplasmic reticulum membrane] → CO2 [endoplasmic reticulum membrane] + CoA [endoplasmic reticulum membrane] + 3-oxotetracosanoyl-CoA [endoplasmic reticulum membrane]
   Genes: ELO3

605. B-hydroxyacyl-CoA dehydratase (trans-docos-2-enoyl-CoA) (reversible) (No1)
   H2O [endoplasmic reticulum membrane] + trans-docos-2-enoyl-CoA [endoplasmic reticulum membrane] + 2.9551e-10 prot_P40857 [cytoplasm] → 3-hydroxydocosanoyl-CoA [endoplasmic reticulum membrane]
   Genes: PHS1

606. elongase II or III (3-oxodocosanoyl-CoA) (No2)
   0.00010288 prot_P40319 [cytoplasm] + pmet_r_2158 [endoplasmic reticulum membrane] → CO2 [endoplasmic reticulum membrane] + CoA [endoplasmic reticulum membrane] + 3-oxodocosanoyl-CoA [endoplasmic reticulum membrane]
   Genes: ELO3

607. B-hydroxyacyl-CoA dehydratase (trans-icos-2-enoyl-CoA) (reversible) (No1)
   H2O [endoplasmic reticulum membrane] + trans-icos-2-enoyl-CoA [endoplasmic reticulum membrane] + 2.9551e-10 prot_P40857 [cytoplasm] → 3-hydroxyicosanoyl-CoA [endoplasmic reticulum membrane]
   Genes: PHS1

608. elongase II or III (3-oxoicosanoyl-CoA) (No2)
   pmet_r_2157 [endoplasmic reticulum membrane] + 0.00010288 prot_P40319 [cytoplasm] → CO2 [endoplasmic reticulum membrane] + CoA [endoplasmic reticulum membrane] + 3-oxoicosanoyl-CoA [endoplasmic reticulum membrane]
   Genes: ELO3

609. glycerol-3-phosphate acyltransferase (18:0), ER membrane (No1)
   stearoyl-CoA [endoplasmic reticulum membrane] + glycerol 3-phosphate [endoplasmic reticulum membrane] + 0.0030259 prot_P36148 [cytoplasm] → CoA [endoplasmic reticulum membrane] + 1-acyl-sn-glycerol 3-phosphate (18:0) [endoplasmic reticulum membrane]
   Genes: GPT2

610. 1-acyl-sn-glycerol-3-phosphate acyltransferase (1-18:0, 2-16:1), ER membrane (No1)
   palmitoleoyl-CoA(4-) [endoplasmic reticulum membrane] + 1-acyl-sn-glycerol 3-phosphate (18:0) [endoplasmic reticulum membrane] + 8.2305e-06 prot_Q08548 [cytoplasm] → CoA [endoplasmic reticulum membrane] + phosphatidate (1-18:0, 2-16:1) [endoplasmic reticulum membrane]
   Genes: ALE1

611. PA phosphatase (1-18:0, 2-16:1), ER membrane (No1)
   H2O [endoplasmic reticulum membrane] + phosphatidate (1-18:0, 2-16:1) [endoplasmic reticulum membrane] + 2.4002e-05 prot_P32567 [cytoplasm] → phosphate [endoplasmic reticulum membrane] + diglyceride (1-18:0, 2-16:1) [endoplasmic reticulum membrane]
   Genes: PAH1

612. DAG kinase (1-18:0, 2-16:1), ER membrane (No1)
   diglyceride (1-18:0, 2-16:1) [endoplasmic reticulum membrane] + CTP [endoplasmic reticulum membrane] + 1.3889e-05 prot_Q12382 [cytoplasm] → H+ [endoplasmic reticulum membrane] + phosphatidate (1-18:0, 2-16:1) [endoplasmic reticulum membrane] + CDP [endoplasmic reticulum membrane]
   Genes: DGK1

613. CDP-diacylglycerol synthase (1-18:0, 2-16:1), ER membrane (No1)
   H+ [endoplasmic reticulum membrane] + phosphatidate (1-18:0, 2-16:1) [endoplasmic reticulum membrane] + CTP [endoplasmic reticulum membrane] + 3.1141e-05 prot_P38221 [cytoplasm] → diphosphate [endoplasmic reticulum membrane] + CDP-diacylglycerol (1-18:0, 2-16:1) [endoplasmic reticulum membrane]
   Genes: CDS1

614. PS synthase (1-18:0, 2-16:1), ER membrane (No1)
   CDP-diacylglycerol (1-18:0, 2-16:1) [endoplasmic reticulum membrane] + L-serine [endoplasmic reticulum membrane] + 8.547e-07 prot_P08456 [cytoplasm] → H+ [endoplasmic reticulum membrane] + CMP [endoplasmic reticulum membrane] + phosphatidyl-L-serine (1-18:0, 2-16:1) [endoplasmic reticulum membrane]
   Genes: CHO1

615. CDP-diacylglycerol synthase (1-18:0, 2-16:1), ER membrane (reversible) (No1)
   diphosphate [endoplasmic reticulum membrane] + CDP-diacylglycerol (1-18:0, 2-16:1) [endoplasmic reticulum membrane] + 3.1141e-05 prot_P38221 [cytoplasm] → H+ [endoplasmic reticulum membrane] + phosphatidate (1-18:0, 2-16:1) [endoplasmic reticulum membrane] + CTP [endoplasmic reticulum membrane]
   Genes: CDS1

616. CDP-diacylglycerol synthase (1-16:0, 2-16:1), ER membrane (No1)
   H+ [endoplasmic reticulum membrane] + phosphatidate (1-16:0, 2-16:1) [endoplasmic reticulum membrane] + CTP [endoplasmic reticulum membrane] + 3.1141e-05 prot_P38221 [cytoplasm] → diphosphate [endoplasmic reticulum membrane] + CDP-diacylglycerol (1-16:0, 2-16:1) [endoplasmic reticulum membrane]
   Genes: CDS1

617. PS synthase (1-16:0, 2-16:1), ER membrane (No1)
   CDP-diacylglycerol (1-16:0, 2-16:1) [endoplasmic reticulum membrane] + L-serine [endoplasmic reticulum membrane] + 8.547e-07 prot_P08456 [cytoplasm] → H+ [endoplasmic reticulum membrane] + CMP [endoplasmic reticulum membrane] + phosphatidyl-L-serine (1-16:0, 2-16:1) [endoplasmic reticulum membrane]
   Genes: CHO1

618. CDP-diacylglycerol synthase (1-16:0, 2-16:1), ER membrane (reversible) (No1)
   diphosphate [endoplasmic reticulum membrane] + CDP-diacylglycerol (1-16:0, 2-16:1) [endoplasmic reticulum membrane] + 3.1141e-05 prot_P38221 [cytoplasm] → H+ [endoplasmic reticulum membrane] + phosphatidate (1-16:0, 2-16:1) [endoplasmic reticulum membrane] + CTP [endoplasmic reticulum membrane]
   Genes: CDS1

619. PA phosphatase (1-16:0, 2-16:1), ER membrane (No1)
   H2O [endoplasmic reticulum membrane] + phosphatidate (1-16:0, 2-16:1) [endoplasmic reticulum membrane] + 2.4002e-05 prot_P32567 [cytoplasm] → phosphate [endoplasmic reticulum membrane] + diglyceride (1-16:0, 2-16:1) [endoplasmic reticulum membrane]
   Genes: PAH1

620. DAG kinase (1-16:0, 2-16:1), ER membrane (No1)
   diglyceride (1-16:0, 2-16:1) [endoplasmic reticulum membrane] + CTP [endoplasmic reticulum membrane] + 1.3889e-05 prot_Q12382 [cytoplasm] → H+ [endoplasmic reticulum membrane] + phosphatidate (1-16:0, 2-16:1) [endoplasmic reticulum membrane] + CDP [endoplasmic reticulum membrane]
   Genes: DGK1

621. ethanolaminephosphotransferase (1-16:0, 2-16:1), ER membrane (No1)
   diglyceride (1-16:0, 2-16:1) [endoplasmic reticulum membrane] + CDP-ethanolamine [endoplasmic reticulum membrane] + 0.0046975 prot_P22140 [cytoplasm] → H+ [endoplasmic reticulum membrane] + CMP [endoplasmic reticulum membrane] + phosphatidylethanolamine (1-16:0, 2-16:1) [endoplasmic reticulum membrane]
   Genes: EPT1

622. PE methyltransferase (1-16:0, 2-16:1), ER membrane (arm)
   phosphatidylethanolamine (1-16:0, 2-16:1) + S-adenosyl-L-methionine → pmet_r_2488  (endoplasmic reticulum membrane)
   Genes: CHO2 or OPI3

623. PE methyltransferase (1-16:0, 2-16:1), ER membrane (No1)
   pmet_r_2488 [endoplasmic reticulum membrane] + 9.7012e-06 prot_P05374 [cytoplasm] → H+ [endoplasmic reticulum membrane] + S-adenosyl-L-homocysteine [endoplasmic reticulum membrane] + phosphatidyl-N-methylethanolamine (1-16:0, 2-16:1) [endoplasmic reticulum membrane]
   Genes: CHO2

624. phosphatidyl-N-methylethanolamine methyltransferase (1-16:0, 2-16:1), ER membrane (No1)
   S-adenosyl-L-methionine [endoplasmic reticulum membrane] + phosphatidyl-N-methylethanolamine (1-16:0, 2-16:1) [endoplasmic reticulum membrane] + 9.7012e-06 prot_P05375 [cytoplasm] → H+ [endoplasmic reticulum membrane] + S-adenosyl-L-homocysteine [endoplasmic reticulum membrane] + phosphatidyl-N,N-dimethylethanolamine (1-16:0, 2-16:1) [endoplasmic reticulum membrane]
   Genes: OPI3

625. phosphatidyl-N,N-dimethylethanolamine methyltransferase (1-16:0, 2-16:1), ER membrane (No1)
   S-adenosyl-L-methionine [endoplasmic reticulum membrane] + phosphatidyl-N,N-dimethylethanolamine (1-16:0, 2-16:1) [endoplasmic reticulum membrane] + 9.7012e-06 prot_P05375 [cytoplasm] → H+ [endoplasmic reticulum membrane] + S-adenosyl-L-homocysteine [endoplasmic reticulum membrane] + phosphatidylcholine (1-16:0, 2-16:1) [endoplasmic reticulum membrane]
   Genes: OPI3

626. PE methyltransferase (1-16:0, 2-16:1), ER membrane (No2)
   pmet_r_2488 [endoplasmic reticulum membrane] + 9.7012e-06 prot_P05375 [cytoplasm] → H+ [endoplasmic reticulum membrane] + S-adenosyl-L-homocysteine [endoplasmic reticulum membrane] + phosphatidyl-N-methylethanolamine (1-16:0, 2-16:1) [endoplasmic reticulum membrane]
   Genes: OPI3

627. cholinephosphotransferase (1-16:0, 2-16:1), ER membrane (arm)
   diglyceride (1-16:0, 2-16:1) + CDP-choline → pmet_r_2528  (endoplasmic reticulum membrane)
   Genes: EPT1 or CPT1

628. cholinephosphotransferase (1-16:0, 2-16:1), ER membrane (No1)
   0.0046975 prot_P22140 [cytoplasm] + pmet_r_2528 [endoplasmic reticulum membrane] → H+ [endoplasmic reticulum membrane] + CMP [endoplasmic reticulum membrane] + phosphatidylcholine (1-16:0, 2-16:1) [endoplasmic reticulum membrane]
   Genes: EPT1

629. cholinephosphotransferase (1-16:0, 2-16:1), ER membrane (No2)
   pmet_r_2528 [endoplasmic reticulum membrane] + 0.99562 prot_P17898 [cytoplasm] → H+ [endoplasmic reticulum membrane] + CMP [endoplasmic reticulum membrane] + phosphatidylcholine (1-16:0, 2-16:1) [endoplasmic reticulum membrane]
   Genes: CPT1

630. CDP-diacylglycerol synthase (1-16:1, 2-16:1), ER membrane (No1)
   H+ [endoplasmic reticulum membrane] + phosphatidate (1-16:1, 2-16:1) [endoplasmic reticulum membrane] + CTP [endoplasmic reticulum membrane] + 3.1141e-05 prot_P38221 [cytoplasm] → diphosphate [endoplasmic reticulum membrane] + CDP-diacylglycerol (1-16:1, 2-16:1) [endoplasmic reticulum membrane]
   Genes: CDS1

631. PS synthase (1-16:1, 2-16:1), ER membrane (No1)
   CDP-diacylglycerol (1-16:1, 2-16:1) [endoplasmic reticulum membrane] + L-serine [endoplasmic reticulum membrane] + 8.547e-07 prot_P08456 [cytoplasm] → H+ [endoplasmic reticulum membrane] + CMP [endoplasmic reticulum membrane] + phosphatidyl-L-serine (1-16:1, 2-16:1) [endoplasmic reticulum membrane]
   Genes: CHO1

632. CDP-diacylglycerol synthase (1-16:1, 2-16:1), ER membrane (reversible) (No1)
   diphosphate [endoplasmic reticulum membrane] + CDP-diacylglycerol (1-16:1, 2-16:1) [endoplasmic reticulum membrane] + 3.1141e-05 prot_P38221 [cytoplasm] → H+ [endoplasmic reticulum membrane] + phosphatidate (1-16:1, 2-16:1) [endoplasmic reticulum membrane] + CTP [endoplasmic reticulum membrane]
   Genes: CDS1

633. PA phosphatase (1-16:1, 2-16:1), ER membrane (No1)
   H2O [endoplasmic reticulum membrane] + phosphatidate (1-16:1, 2-16:1) [endoplasmic reticulum membrane] + 2.4002e-05 prot_P32567 [cytoplasm] → phosphate [endoplasmic reticulum membrane] + diglyceride (1-16:1, 2-16:1) [endoplasmic reticulum membrane]
   Genes: PAH1

634. DAG kinase (1-16:1, 2-16:1), ER membrane (No1)
   diglyceride (1-16:1, 2-16:1) [endoplasmic reticulum membrane] + CTP [endoplasmic reticulum membrane] + 1.3889e-05 prot_Q12382 [cytoplasm] → H+ [endoplasmic reticulum membrane] + phosphatidate (1-16:1, 2-16:1) [endoplasmic reticulum membrane] + CDP [endoplasmic reticulum membrane]
   Genes: DGK1

635. ethanolaminephosphotransferase (1-16:1, 2-16:1), ER membrane (No1)
   diglyceride (1-16:1, 2-16:1) [endoplasmic reticulum membrane] + CDP-ethanolamine [endoplasmic reticulum membrane] + 0.0046975 prot_P22140 [cytoplasm] → H+ [endoplasmic reticulum membrane] + CMP [endoplasmic reticulum membrane] + phosphatidylethanolamine (1-16:1, 2-16:1) [endoplasmic reticulum membrane]
   Genes: EPT1

636. PE methyltransferase (1-16:1, 2-16:1), ER membrane (arm)
   S-adenosyl-L-methionine + phosphatidylethanolamine (1-16:1, 2-16:1) → pmet_r_2489  (endoplasmic reticulum membrane)
   Genes: CHO2 or OPI3

637. PE methyltransferase (1-16:1, 2-16:1), ER membrane (No1)
   9.7012e-06 prot_P05374 [cytoplasm] + pmet_r_2489 [endoplasmic reticulum membrane] → H+ [endoplasmic reticulum membrane] + S-adenosyl-L-homocysteine [endoplasmic reticulum membrane] + phosphatidyl-N-methylethanolamine (1-16:1, 2-16:1) [endoplasmic reticulum membrane]
   Genes: CHO2

638. phosphatidyl-N-methylethanolamine methyltransferase (1-16:1, 2-16:1), ER membrane (No1)
   S-adenosyl-L-methionine [endoplasmic reticulum membrane] + phosphatidyl-N-methylethanolamine (1-16:1, 2-16:1) [endoplasmic reticulum membrane] + 9.7012e-06 prot_P05375 [cytoplasm] → H+ [endoplasmic reticulum membrane] + S-adenosyl-L-homocysteine [endoplasmic reticulum membrane] + phosphatidyl-N,N-dimethylethanolamine (1-16:1, 2-16:1) [endoplasmic reticulum membrane]
   Genes: OPI3

639. phosphatidyl-N,N-dimethylethanolamine methyltransferase (1-16:1, 2-16:1), ER membrane (No1)
   S-adenosyl-L-methionine [endoplasmic reticulum membrane] + phosphatidyl-N,N-dimethylethanolamine (1-16:1, 2-16:1) [endoplasmic reticulum membrane] + 9.7012e-06 prot_P05375 [cytoplasm] → H+ [endoplasmic reticulum membrane] + S-adenosyl-L-homocysteine [endoplasmic reticulum membrane] + phosphatidylcholine (1-16:1, 2-16:1) [endoplasmic reticulum membrane]
   Genes: OPI3

640. PE methyltransferase (1-16:1, 2-16:1), ER membrane (No2)
   9.7012e-06 prot_P05375 [cytoplasm] + pmet_r_2489 [endoplasmic reticulum membrane] → H+ [endoplasmic reticulum membrane] + S-adenosyl-L-homocysteine [endoplasmic reticulum membrane] + phosphatidyl-N-methylethanolamine (1-16:1, 2-16:1) [endoplasmic reticulum membrane]
   Genes: OPI3

641. cholinephosphotransferase (1-16:1, 2-16:1), ER membrane (arm)
   diglyceride (1-16:1, 2-16:1) + CDP-choline → pmet_r_2529  (endoplasmic reticulum membrane)
   Genes: EPT1 or CPT1

642. cholinephosphotransferase (1-16:1, 2-16:1), ER membrane (No1)
   0.0046975 prot_P22140 [cytoplasm] + pmet_r_2529 [endoplasmic reticulum membrane] → H+ [endoplasmic reticulum membrane] + CMP [endoplasmic reticulum membrane] + phosphatidylcholine (1-16:1, 2-16:1) [endoplasmic reticulum membrane]
   Genes: EPT1

643. cholinephosphotransferase (1-16:1, 2-16:1), ER membrane (No2)
   0.99562 prot_P17898 [cytoplasm] + pmet_r_2529 [endoplasmic reticulum membrane] → H+ [endoplasmic reticulum membrane] + CMP [endoplasmic reticulum membrane] + phosphatidylcholine (1-16:1, 2-16:1) [endoplasmic reticulum membrane]
   Genes: CPT1

644. CDP-diacylglycerol synthase (1-18:1, 2-16:1), ER membrane (No1)
   H+ [endoplasmic reticulum membrane] + phosphatidate (1-18:1, 2-16:1) [endoplasmic reticulum membrane] + CTP [endoplasmic reticulum membrane] + 3.1141e-05 prot_P38221 [cytoplasm] → diphosphate [endoplasmic reticulum membrane] + CDP-diacylglycerol (1-18:1, 2-16:1) [endoplasmic reticulum membrane]
   Genes: CDS1

645. PS synthase (1-18:1, 2-16:1), ER membrane (No1)
   CDP-diacylglycerol (1-18:1, 2-16:1) [endoplasmic reticulum membrane] + L-serine [endoplasmic reticulum membrane] + 8.547e-07 prot_P08456 [cytoplasm] → H+ [endoplasmic reticulum membrane] + CMP [endoplasmic reticulum membrane] + phosphatidyl-L-serine (1-18:1, 2-16:1) [endoplasmic reticulum membrane]
   Genes: CHO1

646. CDP-diacylglycerol synthase (1-18:1, 2-16:1), ER membrane (reversible) (No1)
   diphosphate [endoplasmic reticulum membrane] + CDP-diacylglycerol (1-18:1, 2-16:1) [endoplasmic reticulum membrane] + 3.1141e-05 prot_P38221 [cytoplasm] → H+ [endoplasmic reticulum membrane] + phosphatidate (1-18:1, 2-16:1) [endoplasmic reticulum membrane] + CTP [endoplasmic reticulum membrane]
   Genes: CDS1

647. PA phosphatase (1-18:1, 2-16:1), ER membrane (No1)
   H2O [endoplasmic reticulum membrane] + phosphatidate (1-18:1, 2-16:1) [endoplasmic reticulum membrane] + 2.4002e-05 prot_P32567 [cytoplasm] → phosphate [endoplasmic reticulum membrane] + diglyceride (1-18:1, 2-16:1) [endoplasmic reticulum membrane]
   Genes: PAH1

648. DAG kinase (1-18:1, 2-16:1), ER membrane (No1)
   diglyceride (1-18:1, 2-16:1) [endoplasmic reticulum membrane] + CTP [endoplasmic reticulum membrane] + 1.3889e-05 prot_Q12382 [cytoplasm] → H+ [endoplasmic reticulum membrane] + phosphatidate (1-18:1, 2-16:1) [endoplasmic reticulum membrane] + CDP [endoplasmic reticulum membrane]
   Genes: DGK1

649. ethanolaminephosphotransferase (1-18:1, 2-16:1), ER membrane (No1)
   diglyceride (1-18:1, 2-16:1) [endoplasmic reticulum membrane] + CDP-ethanolamine [endoplasmic reticulum membrane] + 0.0046975 prot_P22140 [cytoplasm] → H+ [endoplasmic reticulum membrane] + CMP [endoplasmic reticulum membrane] + phosphatidylethanolamine (1-18:1, 2-16:1) [endoplasmic reticulum membrane]
   Genes: EPT1

650. PE methyltransferase (1-18:1, 2-16:1), ER membrane (arm)
   S-adenosyl-L-methionine + phosphatidylethanolamine (1-18:1, 2-16:1) → pmet_r_2491  (endoplasmic reticulum membrane)
   Genes: CHO2 or OPI3

651. PE methyltransferase (1-18:1, 2-16:1), ER membrane (No1)
   9.7012e-06 prot_P05374 [cytoplasm] + pmet_r_2491 [endoplasmic reticulum membrane] → H+ [endoplasmic reticulum membrane] + S-adenosyl-L-homocysteine [endoplasmic reticulum membrane] + phosphatidyl-N-methylethanolamine (1-18:1, 2-16:1) [endoplasmic reticulum membrane]
   Genes: CHO2

652. phosphatidyl-N-methylethanolamine methyltransferase (1-18:1, 2-16:1), ER membrane (No1)
   S-adenosyl-L-methionine [endoplasmic reticulum membrane] + phosphatidyl-N-methylethanolamine (1-18:1, 2-16:1) [endoplasmic reticulum membrane] + 9.7012e-06 prot_P05375 [cytoplasm] → H+ [endoplasmic reticulum membrane] + S-adenosyl-L-homocysteine [endoplasmic reticulum membrane] + phosphatidyl-N,N-dimethylethanolamine (1-18:1, 2-16:1) [endoplasmic reticulum membrane]
   Genes: OPI3

653. phosphatidyl-N,N-dimethylethanolamine methyltransferase (1-18:1, 2-16:1), ER membrane (No1)
   S-adenosyl-L-methionine [endoplasmic reticulum membrane] + phosphatidyl-N,N-dimethylethanolamine (1-18:1, 2-16:1) [endoplasmic reticulum membrane] + 9.7012e-06 prot_P05375 [cytoplasm] → H+ [endoplasmic reticulum membrane] + S-adenosyl-L-homocysteine [endoplasmic reticulum membrane] + phosphatidylcholine (1-18:1, 2-16:1) [endoplasmic reticulum membrane]
   Genes: OPI3

654. PE methyltransferase (1-18:1, 2-16:1), ER membrane (No2)
   9.7012e-06 prot_P05375 [cytoplasm] + pmet_r_2491 [endoplasmic reticulum membrane] → H+ [endoplasmic reticulum membrane] + S-adenosyl-L-homocysteine [endoplasmic reticulum membrane] + phosphatidyl-N-methylethanolamine (1-18:1, 2-16:1) [endoplasmic reticulum membrane]
   Genes: OPI3

655. cholinephosphotransferase (1-18:1, 2-16:1), ER membrane (arm)
   diglyceride (1-18:1, 2-16:1) + CDP-choline → pmet_r_2531  (endoplasmic reticulum membrane)
   Genes: EPT1 or CPT1

656. cholinephosphotransferase (1-18:1, 2-16:1), ER membrane (No1)
   0.0046975 prot_P22140 [cytoplasm] + pmet_r_2531 [endoplasmic reticulum membrane] → H+ [endoplasmic reticulum membrane] + CMP [endoplasmic reticulum membrane] + phosphatidylcholine (1-18:1, 2-16:1) [endoplasmic reticulum membrane]
   Genes: EPT1

657. cholinephosphotransferase (1-18:1, 2-16:1), ER membrane (No2)
   0.99562 prot_P17898 [cytoplasm] + pmet_r_2531 [endoplasmic reticulum membrane] → H+ [endoplasmic reticulum membrane] + CMP [endoplasmic reticulum membrane] + phosphatidylcholine (1-18:1, 2-16:1) [endoplasmic reticulum membrane]
   Genes: CPT1

658. CDP-diacylglycerol synthase (1-16:0, 2-18:1), ER membrane (No1)
   H+ [endoplasmic reticulum membrane] + phosphatidate (1-16:0, 2-18:1) [endoplasmic reticulum membrane] + CTP [endoplasmic reticulum membrane] + 3.1141e-05 prot_P38221 [cytoplasm] → diphosphate [endoplasmic reticulum membrane] + CDP-diacylglycerol (1-16:0, 2-18:1) [endoplasmic reticulum membrane]
   Genes: CDS1

659. PS synthase (1-16:0, 2-18:1), ER membrane (No1)
   CDP-diacylglycerol (1-16:0, 2-18:1) [endoplasmic reticulum membrane] + L-serine [endoplasmic reticulum membrane] + 8.547e-07 prot_P08456 [cytoplasm] → H+ [endoplasmic reticulum membrane] + CMP [endoplasmic reticulum membrane] + phosphatidyl-L-serine (1-16:0, 2-18:1) [endoplasmic reticulum membrane]
   Genes: CHO1

660. CDP-diacylglycerol synthase (1-16:0, 2-18:1), ER membrane (reversible) (No1)
   diphosphate [endoplasmic reticulum membrane] + CDP-diacylglycerol (1-16:0, 2-18:1) [endoplasmic reticulum membrane] + 3.1141e-05 prot_P38221 [cytoplasm] → H+ [endoplasmic reticulum membrane] + phosphatidate (1-16:0, 2-18:1) [endoplasmic reticulum membrane] + CTP [endoplasmic reticulum membrane]
   Genes: CDS1

661. PA phosphatase (1-16:0, 2-18:1), ER membrane (No1)
   H2O [endoplasmic reticulum membrane] + phosphatidate (1-16:0, 2-18:1) [endoplasmic reticulum membrane] + 2.4002e-05 prot_P32567 [cytoplasm] → phosphate [endoplasmic reticulum membrane] + diglyceride (1-16:0, 2-18:1) [endoplasmic reticulum membrane]
   Genes: PAH1

662. DAG kinase (1-16:0, 2-18:1), ER membrane (No1)
   diglyceride (1-16:0, 2-18:1) [endoplasmic reticulum membrane] + CTP [endoplasmic reticulum membrane] + 1.3889e-05 prot_Q12382 [cytoplasm] → H+ [endoplasmic reticulum membrane] + phosphatidate (1-16:0, 2-18:1) [endoplasmic reticulum membrane] + CDP [endoplasmic reticulum membrane]
   Genes: DGK1

663. ethanolaminephosphotransferase (1-16:0, 2-18:1), ER membrane (No1)
   diglyceride (1-16:0, 2-18:1) [endoplasmic reticulum membrane] + CDP-ethanolamine [endoplasmic reticulum membrane] + 0.0046975 prot_P22140 [cytoplasm] → H+ [endoplasmic reticulum membrane] + CMP [endoplasmic reticulum membrane] + phosphatidylethanolamine (1-16:0, 2-18:1) [endoplasmic reticulum membrane]
   Genes: EPT1

664. PE methyltransferase (1-16:0, 2-18:1), ER membrane (arm)
   S-adenosyl-L-methionine + phosphatidylethanolamine (1-16:0, 2-18:1) → pmet_r_2492  (endoplasmic reticulum membrane)
   Genes: CHO2 or OPI3

665. PE methyltransferase (1-16:0, 2-18:1), ER membrane (No1)
   9.7012e-06 prot_P05374 [cytoplasm] + pmet_r_2492 [endoplasmic reticulum membrane] → H+ [endoplasmic reticulum membrane] + S-adenosyl-L-homocysteine [endoplasmic reticulum membrane] + phosphatidyl-N-methylethanolamine (1-16:0, 2-18:1) [endoplasmic reticulum membrane]
   Genes: CHO2

666. phosphatidyl-N-methylethanolamine methyltransferase (1-16:0, 2-18:1), ER membrane (No1)
   S-adenosyl-L-methionine [endoplasmic reticulum membrane] + phosphatidyl-N-methylethanolamine (1-16:0, 2-18:1) [endoplasmic reticulum membrane] + 9.7012e-06 prot_P05375 [cytoplasm] → H+ [endoplasmic reticulum membrane] + S-adenosyl-L-homocysteine [endoplasmic reticulum membrane] + phosphatidyl-N,N-dimethylethanolamine (1-16:0, 2-18:1) [endoplasmic reticulum membrane]
   Genes: OPI3

667. phosphatidyl-N,N-dimethylethanolamine methyltransferase (1-16:0, 2-18:1), ER membrane (No1)
   S-adenosyl-L-methionine [endoplasmic reticulum membrane] + phosphatidyl-N,N-dimethylethanolamine (1-16:0, 2-18:1) [endoplasmic reticulum membrane] + 9.7012e-06 prot_P05375 [cytoplasm] → H+ [endoplasmic reticulum membrane] + S-adenosyl-L-homocysteine [endoplasmic reticulum membrane] + phosphatidylcholine (1-16:0, 2-18:1) [endoplasmic reticulum membrane]
   Genes: OPI3

668. PE methyltransferase (1-16:0, 2-18:1), ER membrane (No2)
   9.7012e-06 prot_P05375 [cytoplasm] + pmet_r_2492 [endoplasmic reticulum membrane] → H+ [endoplasmic reticulum membrane] + S-adenosyl-L-homocysteine [endoplasmic reticulum membrane] + phosphatidyl-N-methylethanolamine (1-16:0, 2-18:1) [endoplasmic reticulum membrane]
   Genes: OPI3

669. cholinephosphotransferase (1-16:0, 2-18:1), ER membrane (arm)
   diglyceride (1-16:0, 2-18:1) + CDP-choline → pmet_r_2532  (endoplasmic reticulum membrane)
   Genes: EPT1 or CPT1

670. cholinephosphotransferase (1-16:0, 2-18:1), ER membrane (No1)
   0.0046975 prot_P22140 [cytoplasm] + pmet_r_2532 [endoplasmic reticulum membrane] → H+ [endoplasmic reticulum membrane] + CMP [endoplasmic reticulum membrane] + phosphatidylcholine (1-16:0, 2-18:1) [endoplasmic reticulum membrane]
   Genes: EPT1

671. cholinephosphotransferase (1-16:0, 2-18:1), ER membrane (No2)
   0.99562 prot_P17898 [cytoplasm] + pmet_r_2532 [endoplasmic reticulum membrane] → H+ [endoplasmic reticulum membrane] + CMP [endoplasmic reticulum membrane] + phosphatidylcholine (1-16:0, 2-18:1) [endoplasmic reticulum membrane]
   Genes: CPT1

672. CDP-diacylglycerol synthase (1-16:1, 2-18:1), ER membrane (No1)
   H+ [endoplasmic reticulum membrane] + phosphatidate (1-16:1, 2-18:1) [endoplasmic reticulum membrane] + CTP [endoplasmic reticulum membrane] + 3.1141e-05 prot_P38221 [cytoplasm] → diphosphate [endoplasmic reticulum membrane] + CDP-diacylglycerol (1-16:1, 2-18:1) [endoplasmic reticulum membrane]
   Genes: CDS1

673. PS synthase (1-16:1, 2-18:1), ER membrane (No1)
   CDP-diacylglycerol (1-16:1, 2-18:1) [endoplasmic reticulum membrane] + L-serine [endoplasmic reticulum membrane] + 8.547e-07 prot_P08456 [cytoplasm] → H+ [endoplasmic reticulum membrane] + CMP [endoplasmic reticulum membrane] + phosphatidyl-L-serine (1-16:1, 2-18:1) [endoplasmic reticulum membrane]
   Genes: CHO1

674. CDP-diacylglycerol synthase (1-16:1, 2-18:1), ER membrane (reversible) (No1)
   diphosphate [endoplasmic reticulum membrane] + CDP-diacylglycerol (1-16:1, 2-18:1) [endoplasmic reticulum membrane] + 3.1141e-05 prot_P38221 [cytoplasm] → H+ [endoplasmic reticulum membrane] + phosphatidate (1-16:1, 2-18:1) [endoplasmic reticulum membrane] + CTP [endoplasmic reticulum membrane]
   Genes: CDS1

675. PA phosphatase (1-16:1, 2-18:1), ER membrane (No1)
   H2O [endoplasmic reticulum membrane] + phosphatidate (1-16:1, 2-18:1) [endoplasmic reticulum membrane] + 2.4002e-05 prot_P32567 [cytoplasm] → phosphate [endoplasmic reticulum membrane] + diglyceride (1-16:1, 2-18:1) [endoplasmic reticulum membrane]
   Genes: PAH1

676. DAG kinase (1-16:1, 2-18:1), ER membrane (No1)
   diglyceride (1-16:1, 2-18:1) [endoplasmic reticulum membrane] + CTP [endoplasmic reticulum membrane] + 1.3889e-05 prot_Q12382 [cytoplasm] → H+ [endoplasmic reticulum membrane] + phosphatidate (1-16:1, 2-18:1) [endoplasmic reticulum membrane] + CDP [endoplasmic reticulum membrane]
   Genes: DGK1

677. ethanolaminephosphotransferase (1-16:1, 2-18:1), ER membrane (No1)
   diglyceride (1-16:1, 2-18:1) [endoplasmic reticulum membrane] + CDP-ethanolamine [endoplasmic reticulum membrane] + 0.0046975 prot_P22140 [cytoplasm] → H+ [endoplasmic reticulum membrane] + CMP [endoplasmic reticulum membrane] + phosphatidylethanolamine (1-16:1, 2-18:1) [endoplasmic reticulum membrane]
   Genes: EPT1

678. PE methyltransferase (1-16:1, 2-18:1), ER membrane (arm)
   S-adenosyl-L-methionine + phosphatidylethanolamine (1-16:1, 2-18:1) → pmet_r_2493  (endoplasmic reticulum membrane)
   Genes: CHO2 or OPI3

679. PE methyltransferase (1-16:1, 2-18:1), ER membrane (No1)
   9.7012e-06 prot_P05374 [cytoplasm] + pmet_r_2493 [endoplasmic reticulum membrane] → H+ [endoplasmic reticulum membrane] + S-adenosyl-L-homocysteine [endoplasmic reticulum membrane] + phosphatidyl-N-methylethanolamine (1-16:1, 2-18:1) [endoplasmic reticulum membrane]
   Genes: CHO2

680. phosphatidyl-N-methylethanolamine methyltransferase (1-16:1, 2-18:1), ER membrane (No1)
   S-adenosyl-L-methionine [endoplasmic reticulum membrane] + phosphatidyl-N-methylethanolamine (1-16:1, 2-18:1) [endoplasmic reticulum membrane] + 9.7012e-06 prot_P05375 [cytoplasm] → H+ [endoplasmic reticulum membrane] + S-adenosyl-L-homocysteine [endoplasmic reticulum membrane] + phosphatidyl-N,N-dimethylethanolamine (1-16:1, 2-18:1) [endoplasmic reticulum membrane]
   Genes: OPI3

681. phosphatidyl-N,N-dimethylethanolamine methyltransferase (1-16:1, 2-18:1), ER membrane (No1)
   S-adenosyl-L-methionine [endoplasmic reticulum membrane] + phosphatidyl-N,N-dimethylethanolamine (1-16:1, 2-18:1) [endoplasmic reticulum membrane] + 9.7012e-06 prot_P05375 [cytoplasm] → H+ [endoplasmic reticulum membrane] + S-adenosyl-L-homocysteine [endoplasmic reticulum membrane] + phosphatidylcholine (1-16:1, 2-18:1) [endoplasmic reticulum membrane]
   Genes: OPI3

682. PE methyltransferase (1-16:1, 2-18:1), ER membrane (No2)
   9.7012e-06 prot_P05375 [cytoplasm] + pmet_r_2493 [endoplasmic reticulum membrane] → H+ [endoplasmic reticulum membrane] + S-adenosyl-L-homocysteine [endoplasmic reticulum membrane] + phosphatidyl-N-methylethanolamine (1-16:1, 2-18:1) [endoplasmic reticulum membrane]
   Genes: OPI3

683. cholinephosphotransferase (1-16:1, 2-18:1), ER membrane (arm)
   diglyceride (1-16:1, 2-18:1) + CDP-choline → pmet_r_2533  (endoplasmic reticulum membrane)
   Genes: EPT1 or CPT1

684. cholinephosphotransferase (1-16:1, 2-18:1), ER membrane (No1)
   0.0046975 prot_P22140 [cytoplasm] + pmet_r_2533 [endoplasmic reticulum membrane] → H+ [endoplasmic reticulum membrane] + CMP [endoplasmic reticulum membrane] + phosphatidylcholine (1-16:1, 2-18:1) [endoplasmic reticulum membrane]
   Genes: EPT1

685. cholinephosphotransferase (1-16:1, 2-18:1), ER membrane (No2)
   0.99562 prot_P17898 [cytoplasm] + pmet_r_2533 [endoplasmic reticulum membrane] → H+ [endoplasmic reticulum membrane] + CMP [endoplasmic reticulum membrane] + phosphatidylcholine (1-16:1, 2-18:1) [endoplasmic reticulum membrane]
   Genes: CPT1

686. CDP-diacylglycerol synthase (1-18:0, 2-18:1), ER membrane (No1)
   H+ [endoplasmic reticulum membrane] + phosphatidate (1-18:0, 2-18:1) [endoplasmic reticulum membrane] + CTP [endoplasmic reticulum membrane] + 3.1141e-05 prot_P38221 [cytoplasm] → diphosphate [endoplasmic reticulum membrane] + CDP-diacylglycerol (1-18:0, 2-18:1) [endoplasmic reticulum membrane]
   Genes: CDS1

687. PS synthase (1-18:0, 2-18:1), ER membrane (No1)
   CDP-diacylglycerol (1-18:0, 2-18:1) [endoplasmic reticulum membrane] + L-serine [endoplasmic reticulum membrane] + 8.547e-07 prot_P08456 [cytoplasm] → H+ [endoplasmic reticulum membrane] + CMP [endoplasmic reticulum membrane] + phosphatidyl-L-serine (1-18:0, 2-18:1) [endoplasmic reticulum membrane]
   Genes: CHO1

688. CDP-diacylglycerol synthase (1-18:0, 2-18:1), ER membrane (reversible) (No1)
   diphosphate [endoplasmic reticulum membrane] + CDP-diacylglycerol (1-18:0, 2-18:1) [endoplasmic reticulum membrane] + 3.1141e-05 prot_P38221 [cytoplasm] → H+ [endoplasmic reticulum membrane] + phosphatidate (1-18:0, 2-18:1) [endoplasmic reticulum membrane] + CTP [endoplasmic reticulum membrane]
   Genes: CDS1

689. PA phosphatase (1-18:0, 2-18:1), ER membrane (No1)
   H2O [endoplasmic reticulum membrane] + phosphatidate (1-18:0, 2-18:1) [endoplasmic reticulum membrane] + 2.4002e-05 prot_P32567 [cytoplasm] → phosphate [endoplasmic reticulum membrane] + diglyceride (1-18:0, 2-18:1) [endoplasmic reticulum membrane]
   Genes: PAH1

690. DAG kinase (1-18:0, 2-18:1), ER membrane (No1)
   diglyceride (1-18:0, 2-18:1) [endoplasmic reticulum membrane] + CTP [endoplasmic reticulum membrane] + 1.3889e-05 prot_Q12382 [cytoplasm] → H+ [endoplasmic reticulum membrane] + phosphatidate (1-18:0, 2-18:1) [endoplasmic reticulum membrane] + CDP [endoplasmic reticulum membrane]
   Genes: DGK1

691. ethanolaminephosphotransferase (1-18:0, 2-18:1), ER membrane (No1)
   diglyceride (1-18:0, 2-18:1) [endoplasmic reticulum membrane] + CDP-ethanolamine [endoplasmic reticulum membrane] + 0.0046975 prot_P22140 [cytoplasm] → H+ [endoplasmic reticulum membrane] + CMP [endoplasmic reticulum membrane] + phosphatidylethanolamine (1-18:0, 2-18:1) [endoplasmic reticulum membrane]
   Genes: EPT1

692. PE methyltransferase (1-18:0, 2-18:1), ER membrane (arm)
   S-adenosyl-L-methionine + phosphatidylethanolamine (1-18:0, 2-18:1) → pmet_r_2494  (endoplasmic reticulum membrane)
   Genes: CHO2 or OPI3

693. PE methyltransferase (1-18:0, 2-18:1), ER membrane (No1)
   9.7012e-06 prot_P05374 [cytoplasm] + pmet_r_2494 [endoplasmic reticulum membrane] → H+ [endoplasmic reticulum membrane] + S-adenosyl-L-homocysteine [endoplasmic reticulum membrane] + phosphatidyl-N-methylethanolamine (1-18:0, 2-18:1) [endoplasmic reticulum membrane]
   Genes: CHO2

694. phosphatidyl-N-methylethanolamine methyltransferase (1-18:0, 2-18:1), ER membrane (No1)
   S-adenosyl-L-methionine [endoplasmic reticulum membrane] + phosphatidyl-N-methylethanolamine (1-18:0, 2-18:1) [endoplasmic reticulum membrane] + 9.7012e-06 prot_P05375 [cytoplasm] → H+ [endoplasmic reticulum membrane] + S-adenosyl-L-homocysteine [endoplasmic reticulum membrane] + phosphatidyl-N,N-dimethylethanolamine (1-18:0, 2-18:1) [endoplasmic reticulum membrane]
   Genes: OPI3

695. phosphatidyl-N,N-dimethylethanolamine methyltransferase (1-18:0, 2-18:1), ER membrane (No1)
   S-adenosyl-L-methionine [endoplasmic reticulum membrane] + phosphatidyl-N,N-dimethylethanolamine (1-18:0, 2-18:1) [endoplasmic reticulum membrane] + 9.7012e-06 prot_P05375 [cytoplasm] → H+ [endoplasmic reticulum membrane] + S-adenosyl-L-homocysteine [endoplasmic reticulum membrane] + phosphatidylcholine (1-18:0, 2-18:1) [endoplasmic reticulum membrane]
   Genes: OPI3

696. PE methyltransferase (1-18:0, 2-18:1), ER membrane (No2)
   9.7012e-06 prot_P05375 [cytoplasm] + pmet_r_2494 [endoplasmic reticulum membrane] → H+ [endoplasmic reticulum membrane] + S-adenosyl-L-homocysteine [endoplasmic reticulum membrane] + phosphatidyl-N-methylethanolamine (1-18:0, 2-18:1) [endoplasmic reticulum membrane]
   Genes: OPI3